The Consensus Genome-Scale Metabolic Model of Yeast (hongzhonglu/digital_cell_course): Pentose phosphate pathway
Organism: Saccharomyces cerevisiae S288C
13 reactions and 19 genes.

reaction | equation | compartment | EC | gene rule | PMID
phosphoglucomutase | D-glucose 6-phosphate ⇌ D-glucose 1-phosphate | cytoplasm | 5.4.2.2 | PGM2 or PGM1 | 18042468, 8119301
phosphopentomutase | alpha-D-ribose 1-phosphate(2-) ⇌ ribose-5-phosphate | cytoplasm | 5.4.2.2, 5.4.2.7 | PGM1 or PGM2 or PRM15 | -
phosphoribosylpyrophosphate synthetase | ATP + ribose-5-phosphate → AMP + H+ + PRPP | cytoplasm | 2.7.6.1 | (PRS1 and PRS2) or (PRS1 and PRS3) or (PRS1 and PRS4) or (PRS2 and PRS5) or (PRS4 and PRS5) | 10212224
ribose-5-phosphate isomerase | D-ribulose 5-phosphate ⇌ ribose-5-phosphate | cytoplasm | 5.3.1.6 | RKI1 | 9763699
transketolase 1 | D-xylulose 5-phosphate + ribose-5-phosphate ⇌ glyceraldehyde 3-phosphate + sedoheptulose 7-phosphate | cytoplasm | 2.2.1.1 | TKL2 or TKL1 | 8268320
transaldolase | glyceraldehyde 3-phosphate + sedoheptulose 7-phosphate ⇌ D-erythrose 4-phosphate + D-fructose 6-phosphate | cytoplasm | 2.2.1.2 | NQM1 or TAL1 | 8300619
transketolase 2 | D-erythrose 4-phosphate + D-xylulose 5-phosphate ⇌ D-fructose 6-phosphate + glyceraldehyde 3-phosphate | cytoplasm | 2.2.1.1 | TKL2 or TKL1 | -
D-Gluconate:NADP+ 5-oxidoreductase | H+ + NADPH + 5-dehydro-D-gluconate → NADP(+) + D-gluconate | cytoplasm | 1.1.1.-, 1.1.1.69 | - | -
glucose 6-phosphate dehydrogenase | D-glucose 6-phosphate + NADP(+) → 6-O-phosphono-D-glucono-1,5-lactone + H+ + NADPH | cytoplasm | 1.1.1.49 | ZWF1 | 2269430
6-phosphogluconolactonase | 6-O-phosphono-D-glucono-1,5-lactone + H2O → 6-phospho-D-gluconate + H+ | cytoplasm | 3.1.1.31 | SOL4 or SOL3 | 14454532
phosphogluconate dehydrogenase | 6-phospho-D-gluconate + NADP(+) → CO2 + D-ribulose 5-phosphate + NADPH | cytoplasm | 1.1.1.44 | GND2 or GND1 | 24626
ribulose 5-phosphate 3-epimerase | D-ribulose 5-phosphate ⇌ D-xylulose 5-phosphate | cytoplasm | 5.1.3.1 | RPE1 | 9032985
6-phosphogluconate phosphatase | 6-phospho-D-gluconate + H2O → phosphate + D-gluconate | cytoplasm | 3.1.3.-, 3.1.3.2, 3.1.3.29 | - | -

Genes: SOL4, SOL3, ZWF1, PGM2, PGM1, GND2, GND1, PRM15, PRS1, PRS2, PRS3, PRS4, PRS5, RKI1, RPE1, NQM1, TAL1, TKL2, TKL1